Fatty Acid Degradation in an organism or community that the file does not name
Subsystem of bin15.mdl (vicru93/Community-scale-metabolic-modelling-in-AD), a genome-scale metabolic model of an organism or community that the file does not name. It holds 3 reactions and 4 genes.
The model file names no subsystems; reactions are grouped by the subsystem or pathway that their identifiers have in BiGG, VMH, KEGG or MetaCyc, so a group may be only a fragment of its pathway.

1. (S)-3-Hydroxybutanoyl-CoA:NAD+ oxidoreductase, EC 1.1.1.211, 1.1.1.35
   NAD + (S)-3-Hydroxybutyryl-CoA <=> NADH + H+ + Acetoacetyl-CoA  (cytosol)
   Genes: bin15.fa_assembly.RAST.CDS.1029 and bin15.fa_assembly.RAST.CDS.1029_mRNA

2. Acetyl-CoA:acetyl-CoA C-acetyltransferase, EC 2.3.1.9
   2 Acetyl-CoA <=> CoA + Acetoacetyl-CoA  (cytosol)
   Genes: bin15.fa_assembly.RAST.CDS.224_mRNA and bin15.fa_assembly.RAST.CDS.224

3. (S)-3-Hydroxybutanoyl-CoA hydro-lyase, EC 4.2.1.17, 4.2.1.-, 4.2.1.55
   (S)-3-Hydroxybutyryl-CoA => H2O + Crotonyl-CoA  (cytosol)
   Genes: bin15.fa_assembly.RAST.CDS.1029 and bin15.fa_assembly.RAST.CDS.1029_mRNA